exchange in an organism or community that the file does not name
Subsystem of Model Exported from COBRA Toolbox (emilpaulitz/PCM), a genome-scale metabolic model of an organism or community that the file does not name. It holds 26 reactions.

1. C00026[c]_EX
   <-> alpha-Ketoglutarate, 2-Oxoglutarate [cytosol] + 5 constraint for import of oxaloacetate wrt carbon balance [chloroplast]

2. C00022[c]_EX
   <-> Pyruvate [cytosol] + 3 constraint for import of oxaloacetate wrt carbon balance [chloroplast]

Boundary reactions, cytosol, both ways: Adenosine 5-triphosphate; Adenosine 5-diphosphate; Orthophosphate; Glucose; Oxaloacetate; Phosphoenolpyruvate; Dihydroxyacetone phosphate; Glyceraldehyde 3-phosphate; Malate; Glycolate; 3-Phosphoglycerate; D-Ribulose 5-phosphate; Maltose; D-Xylulose 5-phosphate; D-glycerate; D-Erythrose 4-phosphate; gamma-L-Glutamyl-L-cysteine; 5,6,7,8-Tetrahydrofolate; Ammonia; Selenate.

Boundary reactions, chloroplast, leaves the system: D-Alanine.

Boundary reactions, chloroplast, both ways: Pseudouridine; Hydrogen cyanide.

Boundary reactions, cytosol, leaves the system: Selenohomocysteine.